One subsystem of Lactobacillus salivarius NIAS840 (Tjmoutinho/Lactobacillus), a genome-scale metabolic model of Ligilactobacillus salivarius NIAS840: 3 reactions and 3 genes.
The model file names no subsystems; reactions are grouped by the subsystem or pathway that their identifiers have in BiGG, VMH, KEGG or MetaCyc, so a group may be only a fragment of its pathway.

- L-Glutamate <=> D-Glutamate in the cytosol. glutamate racemase (EC 5.1.1.3), encoded by 1029822_._3_._peg_._1209 or 1029822_._3_._peg_._1233.
- ATP + D-Glutamate + UDP-N-acetylmuramoyl-L-alanine => ADP + Phosphate + H+ + UDP-N-acetylmuramoyl-L-alanyl-D-glutamate in the cytosol. UDP-N-acetylmuramoyl-L-alanine:D-glutamate ligase(ADP-forming) (EC 6.3.2.9), encoded by 1029822_._3_._peg_._1374.
- ATP + L-Alanine + UDP-MurNAc => ADP + Phosphate + H+ + UDP-N-acetylmuramoyl-L-alanine in the cytosol. UDP-N-acetylmuramate:L-alanine ligase (ADP-forming) (EC 6.3.2.8), no gene assigned.

Genes: 1029822_._3_._peg_._1374, 1029822_._3_._peg_._1209, 1029822_._3_._peg_._1233

Subsystem: D-Glutamine and D-glutamate metabolism